Central Metabolism in an organism or community that the file does not name
Subsystem of W294_S159.asm1 (Gibbons-Lab/2023_cdiff_venturelli), a genome-scale metabolic model of an organism or community that the file does not name. It holds 4 reactions and 2 genes.
The model file names no subsystems; reactions are grouped by the subsystem or pathway that their identifiers have in BiGG, VMH, KEGG or MetaCyc, so a group may be only a fragment of its pathway.

1. Oxidative decarboxylation of acetolacate chemical (ALOX)
   (S)-2-Acetolactate + H+ + 0.5 O2 -> CO2 + Diacetyl + H2O  (cytosol)

2. Isobutyryl-CoA mutase (IBTMr), EC 5.4.99.13
   Butanoyl-CoA <-> Isobutyryl-CoA  (cytosol)
   Rhea 13141, 13142; KEGG R01181; MetaNetX MNXR100777

3. Pyruvate,phosphate dikinase. (PPDK), EC 2.7.9.1
   ATP + Phosphate + Pyruvate -> AMP + H+ + Phosphoenolpyruvate + Diphosphate  (cytosol)
   Genes: W294_S159_k141_139_146 or W294_S159_k141_58_24
   Rhea 10756, 10757; KEGG R00206; MetaNetX MNXR103107

4. Vinylacetyl-CoA Delta-isomerase (VACOAI), EC 5.3.3.3
   Vinylacetyl-CoA <-> Crotonoyl-CoA  (cytosol)
   Rhea 10572, 10573; KEGG R03031; MetaNetX MNXR105181